Pinene, camphor and geraniol degradation - Alteromonas stellipolaris LMG 21856
KEGG pathway asp00907
Organism: Alteromonas stellipolaris LMG 21856 (Prokaryotes > Bacteria > other Gammaproteobacteria > Alteromonas)
Projected from a reference pathway through KEGG orthologs, so not all of it need apply to this organism.
Class: Metabolism > Metabolism of terpenoids and polyketides

[Reactions]
* Geraniol => Geranial. Geraniol + NADP+ <=> Geranial + NADPH + H+ (R03581, EC 1.1.1.183). Catalysed by alcohol/geraniol dehydrogenase (NADP+): AOR13_2054.
* 3-Hydroxy-3-(4-methylpent-3-en-1-yl)glutaryl-CoA => 7-Methyl-3-oxo-6-octenoyl-CoA. 3-Hydroxy-3-(4-methylpent-3-en-1-yl)glutaryl-CoA <=> 7-Methyl-3-oxo-6-octenoyl-CoA + Acetate (R08090, EC 4.1.3.4). Catalysed by hydroxymethylglutaryl-CoA lyase: AOR13_1915, AOR13_564.
* 7-Methyl-3-oxo-6-octenoyl-CoA => 5-Methylhex-4-enoyl-CoA. 7-Methyl-3-oxo-6-octenoyl-CoA + CoA <=> 5-Methylhex-4-enoyl-CoA + Acetyl-CoA (R08091, EC 2.3.1.16). Catalysed by acetyl-CoA acyltransferase: AOR13_1282, AOR13_2275, AOR13_2978.
* (2E)-5-Methylhexa-2,4-dienoyl-CoA => 3-Hydroxy-5-methylhex-4-enoyl-CoA. (2E)-5-Methylhexa-2,4-dienoyl-CoA + H2O <=> 3-Hydroxy-5-methylhex-4-enoyl-CoA (R08093, EC 4.2.1.17). Catalysed by 3-hydroxyacyl-CoA dehydrogenase / enoyl-CoA hydratase / 3-hydroxybutyryl-CoA epimerase: AOR13_2274; 3-hydroxyacyl-CoA dehydrogenase / enoyl-CoA hydratase / 3-hydroxybutyryl-CoA epimerase / enoyl-CoA isomerase: AOR13_2977.
* 3-Hydroxy-5-methylhex-4-enoyl-CoA => 5-Methyl-3-oxo-4-hexenoyl-CoA. 3-Hydroxy-5-methylhex-4-enoyl-CoA + NAD+ <=> 5-Methyl-3-oxo-4-hexenoyl-CoA + NADH + H+ (R08094, EC 1.1.1.35). Catalysed by 3-hydroxyacyl-CoA dehydrogenase / enoyl-CoA hydratase / 3-hydroxybutyryl-CoA epimerase: AOR13_2274; 3-hydroxyacyl-CoA dehydrogenase / enoyl-CoA hydratase / 3-hydroxybutyryl-CoA epimerase / enoyl-CoA isomerase: AOR13_2977.
* 5-Methyl-3-oxo-4-hexenoyl-CoA => 3-Methylcrotonyl-CoA. 5-Methyl-3-oxo-4-hexenoyl-CoA + CoA <=> 3-Methylcrotonyl-CoA + Acetyl-CoA (R08095, EC 2.3.1.16). Catalysed by acetyl-CoA acyltransferase: AOR13_1282, AOR13_2275, AOR13_2978.
* cis-2-Methyl-5-isopropylhexa-2,5-dienoyl-CoA => 3-Hydroxy-2,6-dimethyl-5-methylene-heptanoyl-CoA. cis-2-Methyl-5-isopropylhexa-2,5-dienoyl-CoA + H2O <=> 3-Hydroxy-2,6-dimethyl-5-methylene-heptanoyl-CoA (R06411, EC 4.2.1.17). Catalysed by 3-hydroxyacyl-CoA dehydrogenase / enoyl-CoA hydratase / 3-hydroxybutyryl-CoA epimerase: AOR13_2274; 3-hydroxyacyl-CoA dehydrogenase / enoyl-CoA hydratase / 3-hydroxybutyryl-CoA epimerase / enoyl-CoA isomerase: AOR13_2977.
* trans-2-Methyl-5-isopropylhexa-2,5-dienoyl-CoA => 3-Hydroxy-2,6-dimethyl-5-methylene-heptanoyl-CoA. trans-2-Methyl-5-isopropylhexa-2,5-dienoyl-CoA + H2O <=> 3-Hydroxy-2,6-dimethyl-5-methylene-heptanoyl-CoA (R06412, EC 4.2.1.17). Catalysed by 3-hydroxyacyl-CoA dehydrogenase / enoyl-CoA hydratase / 3-hydroxybutyryl-CoA epimerase: AOR13_2274; 3-hydroxyacyl-CoA dehydrogenase / enoyl-CoA hydratase / 3-hydroxybutyryl-CoA epimerase / enoyl-CoA isomerase: AOR13_2977.
* Nerol => cis-Citral. Nerol + NADP+ <=> cis-Citral + NADPH + H+ (R08083, EC 1.1.1.183). Catalysed by alcohol/geraniol dehydrogenase (NADP+): AOR13_2054.
